AGORA2 Escherichia coli EC1869: Inositol phosphate metabolism
Organism: Escherichia coli EC1869
11 reactions and 10 genes.

1. 1-Phosphatidyl-1D-Myo-Inositol-3, 4-Bisphosphate 4-Phosphohydrolase (HMR_6549), EC 3.1.3.66
   H2O + 1-phosphatidyl-1D-myo-inositol 3,4-bisphosphate(5-) => 1-phosphatidyl-1D-myo-inositol 3-phosphate(3-) + phosphate  (cytosol)
   Genes: ECEC1869_RS00665
   Rhea 17196; KEGG R07299

2. Inositol-1, 4, 5-Trisphosphate 3-Kinase (MI145PK)
   ATP + 1D-myo-inositol 1,4,5-trisphosphate(6-) => ADP + H+ + 1D-myo-inositol 1,3,4,5-tetrakisphosphate(8-)  (cytosol)
   Genes: WP_000570541.1 or ECEC1869_RS19910
   MetaNetX MNXR101564

3. Inositol-1, 3, 4, 5-Trisphosphate 5-Phosphatase (MI1345PP)
   H2O + 1D-myo-inositol 1,3,4,5-tetrakisphosphate(8-) => 1D-myo-inositol 1,3,4-trisphosphate(6-) + phosphate  (cytosol)
   Genes: WP_000589487.1
   MetaNetX MNXR100889

4. Inositol-1, 4, 5-Trisphosphate 5-Phosphatase (MI145PP)
   H2O + 1D-myo-inositol 1,4,5-trisphosphate(6-) => (1R,2R,3R,4R,5R,6S)-2,3,5,6-tetrahydroxy-4-(phosphonatooxy)cyclohexyl phosphate + phosphate  (cytosol)
   Genes: WP_000589487.1
   MetaNetX MNXR101565

5. Myo-Inositol 1-Phosphatase (MI1PP), EC 3.1.3.25
   H2O + 1D-myo-inositol 1-phosphate(2-) => myo-inositol + phosphate  (cytosol)
   Genes: ECEC1869_RS09210
   Rhea 27673; KEGG R01185; MetaNetX MNXR101570

6. Inositol-3, 4-Bisphosphate 4-Phosphatase (MI34PP), EC 3.1.3.66
   H2O + 1D-myo-Inositol 3,4-bisphosphate => 1D-myo-inositol 3-phosphate(2-) + phosphate  (cytosol)
   Genes: ECEC1869_RS00665
   MetaNetX MNXR100776

7. Myo-Inositol 3-Phosphatase (MI3PP), EC 3.1.3.25
   H2O + 1D-myo-inositol 3-phosphate(2-) => myo-inositol + phosphate  (cytosol)
   Genes: ECEC1869_RS09210
   Rhea 30742; KEGG R01187; MetaNetX MNXR101574

8. Myo-Inositol 4-Phosphatase (MI4PP), EC 3.1.3.25
   H2O + 1D-myo-inositol 4-phosphate(2-) => myo-inositol + phosphate  (cytosol)
   Genes: ECEC1869_RS09210
   Rhea 30738; KEGG R01186; MetaNetX MNXR101579

9. myo-Inositol-hexakisphosphate 6-phosphohydrolase (MINOHPPH)
   H2O + myo-inositol hexakisphosphate(12-) <=> myo-inositol 1,3,4,5,6-pentakisphosphate(10-) + phosphate  (cytosol)
   Genes: WP_001132955.1 or ECEC1869_RS24830

10. Phosphatidylinositol-3,4,5-trisphosphate 3-phosphohydrolase (PITPPH)
   H2O + 1-phosphatidyl-1D-myo-inositol 3,4,5-trisphosphate(7-) <=> phosphatidylinositol 4,5-bisphosphate + phosphate  (cytosol)
   Genes: WP_000491488.1

11. ATP:1-phosphatidyl-1D-myo-inositol-4-phosphate 5-phosphotransferase (PMIPPT)
   ATP + 1-phosphatidyl-1D-myo-inositol 4-phosphate(3-) <=> ADP + H+ + phosphatidylinositol 4,5-bisphosphate  (cytosol)
   Genes: WP_000193393.1 or WP_000818618.1